One subsystem of AGORA 1.03 Bifidobacterium catenulatum DSM 16992, a genome-scale metabolic model of Bifidobacterium catenulatum DSM 16992: 9 reactions and 10 genes.

reaction | equation | compartment | EC | gene rule | PMID
4-amino-5-hydroxymethyl-2-methylpyrimidine synthetase | 5-amino-1-(5-phospho-D-ribosyl)imidazole + Water -> 4-Amino-5-hydroxymethyl-2-methylpyrimidine + glycolaldehyde + 0.5 O2 + hydrogenphosphate | cytosol | - | 566552.4.peg.722 | -
hydroxymethylpyrimidine kinase (ATP) | 4-Amino-5-hydroxymethyl-2-methylpyrimidine + ATP -> 4-Amino-2-methyl-5-phosphomethylpyrimidine + ADP + proton | cytosol | 2.7.1.49 | 566552.4.peg.345 | -
phosphomethylpyrimidine kinase | 4-Amino-2-methyl-5-phosphomethylpyrimidine + ATP -> 2-Methyl-4-amino-5-hydroxymethylpyrimidine diphosphate + ADP | cytosol | 2.7.4.7 | 566552.4.peg.345 | -
thiamine-phosphate diphosphorylase | 2-Methyl-4-amino-5-hydroxymethylpyrimidine diphosphate + 4-Methyl-5-(2-phosphoethyl)-thiazole + proton -> Diphosphate + Thiamin monophosphate | cytosol | 2.5.1.3 | 566552.4.peg.346 or 566552.4.peg.722 | -
4-amino-2-methyl-5-phosphomethylpyrimidine synthetase | 5-amino-1-(5-phospho-D-ribosyl)imidazole + Water + Nicotinamide adenine dinucleotide -> 4-Amino-2-methyl-5-phosphomethylpyrimidine + 2 Formate + 3 proton + Nicotinamide adenine dinucleotide - reduced | cytosol | - | 566552.4.peg.722 | -
thiazole phosphate synthesis | ATP + L-cysteine + 1-deoxy-D-xylulose 5-phosphate + L-tyrosine -> 4-Hydroxy-benzyl alcohol + 4-Methyl-5-(2-phosphoethyl)-thiazole + L-alanine + AMP + carbon dioxide + Water + proton + Diphosphate | cytosol | - | 566552.4.peg.104 and 566552.4.peg.105 and 566552.4.peg.106 and 566552.4.peg.413 | -
Thiamin Pyrophosphokinase (Ec 2.7.6.2) | ATP + Thiamin -> AMP + proton + Thiamine diphosphate | cytosol | 2.7.6.2 | 566552.4.peg.403 | -
thiaminase | Water + Thiamin -> 4-Amino-5-hydroxymethyl-2-methylpyrimidine + 4-Methyl-5-(2-hydroxyethyl)-thiazole + proton | cytosol | 3.5.99.2 | 566552.4.peg.520 | -
hydroxyethylthiazole kinase | 4-Methyl-5-(2-hydroxyethyl)-thiazole + ATP -> 4-Methyl-5-(2-phosphoethyl)-thiazole + ADP + proton | cytosol | 2.7.1.50 | 566552.4.peg.347 | -

Subsystem: Thiamine metabolism